Pathway: Glycerophospholipid metabolism - Pasteurella multocida subsp. multocida 3480
KEGG pathway pul00564
Organism: Pasteurella multocida subsp. multocida 3480 (Prokaryotes > Bacteria > other Gammaproteobacteria > Pasteurella)
The steps and any description are KEGG's general ones. This genome's genes are matched to them by orthology.
Class: Metabolism > Lipid metabolism

Phosphatidylethanolamine (PE) biosynthesis, PA => PS => PE (module M00093, complete in this genome):
1. Phosphatidate => CDP-diacylglycerol. CTP + Phosphatidate <=> Diphosphate + CDP-diacylglycerol (R01799, EC 2.7.7.41). Catalysed by phosphatidate cytidylyltransferase: NT08PM_1405, NT08PM_1418.
2. CDP-diacylglycerol => Phosphatidylserine. CDP-diacylglycerol + L-Serine <=> CMP + Phosphatidylserine (R01800, EC 2.7.8.8). Catalysed by CDP-diacylglycerol---serine O-phosphatidyltransferase: NT08PM_1538.
3. Phosphatidylserine => Phosphatidylethanolamine. Phosphatidylserine <=> Phosphatidylethanolamine + CO2 (R02055, EC 4.1.1.65). Catalysed by phosphatidylserine decarboxylase: NT08PM_1496.

Further reactions:
1,2-Diacyl-sn-glycerol => Phosphatidate. ATP + 1,2-Diacyl-sn-glycerol <=> ADP + Phosphatidate (R02240, EC 2.7.1.107). Catalysed by diacylglycerol kinase (ATP): NT08PM_1531.
Phosphatidylcholine => 1-Acyl-sn-glycero-3-phosphocholine. Phosphatidylcholine + H2O <=> 1-Acyl-sn-glycero-3-phosphocholine + Fatty acid (R01315, EC 3.1.1.4). Catalysed by phospholipase A1/A2: NT08PM_1740.
Phosphatidylcholine => 2-Acyl-sn-glycero-3-phosphocholine. Phosphatidylcholine + H2O <=> 2-Acyl-sn-glycero-3-phosphocholine + Fatty acid (R01316, EC 3.1.1.32). Catalysed by phospholipase A1/A2: NT08PM_1740.
sn-Glycero-3-phosphocholine => sn-Glycerol 3-phosphate + Choline. sn-Glycero-3-phosphocholine + H2O <=> Choline + sn-Glycerol 3-phosphate (R01030, EC 3.1.4.46). Catalysed by glycerophosphoryl diester phosphodiesterase: NT08PM_1758.
sn-Glycerol 3-phosphate <=> Glycerone phosphate. sn-Glycerol 3-phosphate + NAD+ <=> Glycerone phosphate + NADH + H+ (R00842, EC 1.1.1.94). Catalysed by glycerol-3-phosphate dehydrogenase (NAD(P)+): NT08PM_1745.
1-Acyl-sn-glycerol 3-phosphate => Phosphatidate. Phosphatidate + CoA <=> 1-Acyl-sn-glycerol 3-phosphate + Acyl-CoA (R02241, EC 2.3.1.51). Catalysed by 1-acyl-sn-glycerol-3-phosphate acyltransferase: NT08PM_1236.
sn-Glycerol 3-phosphate <=> Glycerone phosphate. sn-Glycerol 3-phosphate + NADP+ <=> Glycerone phosphate + NADPH + H+ (R00844, EC 1.1.1.94). Catalysed by glycerol-3-phosphate dehydrogenase (NAD(P)+): NT08PM_1745.
sn-Glycerol 3-phosphate <=> Glycerone phosphate. sn-Glycerol 3-phosphate + FAD <=> Glycerone phosphate + FADH2 (R00848, EC 1.1.5.3). Catalysed by glycerol-3-phosphate dehydrogenase: NT08PM_1756; glycerol-3-phosphate dehydrogenase subunit B: NT08PM_1755; glycerol-3-phosphate dehydrogenase subunit C: NT08PM_1754.
sn-Glycerol 3-phosphate => 1-Acyl-sn-glycerol 3-phosphate. sn-Glycerol 3-phosphate + Acyl-CoA <=> 1-Acyl-sn-glycerol 3-phosphate + CoA (R00851, EC 2.3.1.15). Catalysed by glycerol-3-phosphate O-acyltransferase: NT08PM_2285.
sn-Glycerol 3-phosphate => 1-Acyl-sn-glycerol 3-phosphate. Acyl phosphate + sn-Glycerol 3-phosphate <=> 1-Acyl-sn-glycerol 3-phosphate + Orthophosphate (R12241, EC 2.3.1.275). Catalysed by acyl phosphate:glycerol-3-phosphate acyltransferase: NT08PM_2033.
Phosphatidylserine => 2-Acyl-sn-glycero-3-phosphoserine. Phosphatidylserine + H2O <=> 2-Acyl-sn-glycero-3-phosphoserine + Fatty acid (R04034, EC 3.1.1.32). Catalysed by phospholipase A1/A2: NT08PM_1740.
Phosphatidylethanolamine => 1-Acyl-sn-glycero-3-phosphoethanolamine. Phosphatidylethanolamine + H2O <=> 1-Acyl-sn-glycero-3-phosphoethanolamine + Fatty acid (R02053, EC 3.1.1.4). Catalysed by phospholipase A1/A2: NT08PM_1740.
sn-Glycero-3-phosphoethanolamine => Ethanolamine + sn-Glycerol 3-phosphate. sn-Glycero-3-phosphoethanolamine + H2O <=> Ethanolamine + sn-Glycerol 3-phosphate (R01470, EC 3.1.4.46). Catalysed by glycerophosphoryl diester phosphodiesterase: NT08PM_1758.
Phosphatidylethanolamine => 2-Acyl-sn-glycero-3-phosphoethanolamine. Phosphatidylethanolamine + H2O <=> 2-Acyl-sn-glycero-3-phosphoethanolamine + Fatty acid (R02054, EC 3.1.1.32). Catalysed by phospholipase A1/A2: NT08PM_1740.
CDP-diacylglycerol => Phosphatidylglycerophosphate. CDP-diacylglycerol + sn-Glycerol 3-phosphate <=> CMP + Phosphatidylglycerophosphate (R01801, EC 2.7.8.5). Catalysed by CDP-diacylglycerol---glycerol-3-phosphate 3-phosphatidyltransferase: NT08PM_0402.
Phosphatidylglycerophosphate => Phosphatidylglycerol. Phosphatidylglycerophosphate + H2O <=> Phosphatidylglycerol + Orthophosphate (R02029, EC 3.1.3.27). Catalysed by phosphatidylglycerophosphatase A: NT08PM_0543; phosphatidylglycerophosphatase B: NT08PM_0598.
Phosphatidylglycerol => Cardiolipin. Phosphatidylglycerol + Phosphatidylethanolamine <=> Cardiolipin + Ethanolamine (R11062, EC 2.7.8.-). Catalysed by cardiolipin synthase C: NT08PM_1922.

Other genes on the map:
NT08PM_1967: PldB protein [K01048; EC 3.1.1.5]

Modules complete in this genome:
Phosphatidylethanolamine (PE) biosynthesis, PA => PS => PE (M00093)
